Pathway: Folate biosynthesis - Mycoplasmopsis bovis CQ-W70
KEGG pathway mbq00790
Organism: Mycoplasmopsis bovis CQ-W70 (Prokaryotes > Bacteria > Mycoplasmatota > Mycoplasmopsis)
Projected from a reference pathway through KEGG orthologs, so not all of it need apply to this organism.
Only part of this genome's gene assignments is listed here.
Class: Metabolism > Metabolism of cofactors and vitamins

## Reactions
* GTP => Formamidopyrimidine nucleoside triphosphate. GTP + H2O <=> Formamidopyrimidine nucleoside triphosphate (R00428, EC 3.5.4.16). Catalysed by GTP cyclohydrolase I: K668_01410.
* Formamidopyrimidine nucleoside triphosphate => 2,5-Diaminopyrimidine nucleoside triphosphate. Formamidopyrimidine nucleoside triphosphate + H2O <=> 2,5-Diaminopyrimidine nucleoside triphosphate + Formate (R05046, EC 3.5.4.16). Catalysed by GTP cyclohydrolase I: K668_01410.
* 2,5-Diaminopyrimidine nucleoside triphosphate <=> 2,5-Diamino-6-(5'-triphosphoryl-3',4'-trihydroxy-2'-oxopentyl)-amino-4-oxopyrimidine (R05048, EC 3.5.4.16). Catalysed by GTP cyclohydrolase I: K668_01410.
* 2,5-Diamino-6-(5'-triphosphoryl-3',4'-trihydroxy-2'-oxopentyl)-amino-4-oxopyrimidine => 7,8-Dihydroneopterin 3'-triphosphate. 7,8-Dihydroneopterin 3'-triphosphate + H2O <=> 2,5-Diamino-6-(5'-triphosphoryl-3',4'-trihydroxy-2'-oxopentyl)-amino-4-oxopyrimidine (R04639, EC 3.5.4.16). Catalysed by GTP cyclohydrolase I: K668_01410.
